A KEGG organism pathway
Organism: Candidatus Nitrosocosmicus franklandianus (Prokaryotes > Archaea > Nitrososphaerota > Nitrosocosmicus) (part 4 of 4)
Genes are placed on KEGG's reference pathway by orthology. The organism may not use every step.

## Further reactions
Pyruvate <=> Acetate. Pyruvate + Ubiquinone + H2O <=> Acetate + Ubiquinol + CO2 (R03145, EC 1.2.5.1). Catalysed by pyruvate dehydrogenase (quinone): pox (NFRAN_2043).
3-Sulfinylpyruvate <=> 3-Sulfino-L-alanine. 3-Sulfino-L-alanine + 2-Oxoglutarate <=> 3-Sulfinylpyruvate + L-Glutamate (R02619, EC 2.6.1.1). Catalysed by aspartate aminotransferase: aspC.
L-Cysteine + [Enzyme]-cysteine <=> [Enzyme]-S-sulfanylcysteine. [Enzyme]-cysteine + L-Cysteine <=> [Enzyme]-S-sulfanylcysteine + L-Alanine (R07460, EC 2.8.1.7). Catalysed by cysteine desulfurase: iscS (NFRAN_2749).
Mercaptopyruvate <=> L-Cysteine. L-Cysteine + 2-Oxoglutarate <=> Mercaptopyruvate + Glutamate (R00896, EC 2.6.1.1). Catalysed by aspartate aminotransferase: aspC.
Phosphoenolpyruvate <=> Enolpyruvoyl-2-diphospho-5'-guanosine. Phosphoenolpyruvate + GTP <=> Enolpyruvoyl-2-diphospho-5'-guanosine + Diphosphate (R12646, EC 2.7.7.105). Catalysed by 2-phospho-L-lactate/phosphoenolpyruvate guanylyltransferase: cofC.
Enolpyruvoyl-2-diphospho-5'-guanosine <=> Dehydro coenzyme F420-0. Enolpyruvoyl-2-diphospho-5'-guanosine + 7,8-Didemethyl-8-hydroxy-5-deazariboflavin <=> GMP + Dehydro coenzyme F420-0 (R12648, EC 2.7.8.28). Catalysed by LPPG:FO 2-phospho-L-lactate transferase: cofD.
L-Threonine O-3-phosphate <=> D-1-Aminopropan-2-ol O-phosphate. L-Threonine O-3-phosphate <=> D-1-Aminopropan-2-ol O-phosphate + CO2 (R06530, EC 4.1.1.81). Catalysed by threonine-phosphate decarboxylase: cobD (NFRAN_1012).
Glyoxylate <=> Glycolate. Glycolate + NAD+ <=> Glyoxylate + NADH + H+ (R00717, EC 1.1.1.26). Catalysed by glyoxylate reductase: gyaR.
4-Hydroxybutanoic acid <=> 4-Hydroxybutyryl-CoA. 4-Hydroxybutanoic acid + ATP + CoA <=> 4-Hydroxybutyryl-CoA + ADP + Orthophosphate (R10758, EC 6.2.1.56). Catalysed by 4-hydroxybutyrate---CoA ligase (ADP-forming): hbcS (NFRAN_1765).
2-Hydroxy-6-oxoocta-2,4,7-trienoate <=> 3-Vinylcatechol. 3-Vinylcatechol + Oxygen <=> 2-Hydroxy-6-oxoocta-2,4,7-trienoate (R05404, EC 1.13.11.2). Catalysed by catechol 2,3-dioxygenase: catE.
(S)-3-Hydroxyisobutyrate <=> (S)-Methylmalonate semialdehyde. (S)-3-Hydroxyisobutyrate + NAD+ <=> (S)-Methylmalonate semialdehyde + NADH + H+ (R05066, EC 1.1.1.31). Catalysed by 3-hydroxyisobutyrate dehydrogenase: garR (NFRAN_1035).
Itaconate <=> Itaconyl-CoA. ATP + Itaconate + CoA <=> ADP + Orthophosphate + Itaconyl-CoA (R02404, EC 6.2.1.5). Catalysed by succinyl-CoA synthetase alpha subunit: sucD; succinyl-CoA synthetase beta subunit: sucC.
6-Deoxy-5-ketofructose 1-phosphate <=> 2-Amino-3,7-dideoxy-D-threo-hept-6-ulosonic acid. L-Aspartate 4-semialdehyde + 6-Deoxy-5-ketofructose 1-phosphate <=> 2-Amino-3,7-dideoxy-D-threo-hept-6-ulosonic acid + Hydroxypyruvaldehyde phosphate (R08568, EC 2.2.1.10). Catalysed by fructose-bisphosphate aldolase / 2-amino-3,7-dideoxy-D-threo-hept-6-ulosonate synthase: aroA.
2-Amino-3,7-dideoxy-D-threo-hept-6-ulosonic acid <=> 3-Dehydroquinate. 2-Amino-3,7-dideoxy-D-threo-hept-6-ulosonic acid + H2O + NAD+ <=> 3-Dehydroquinate + Ammonia + NADH + H+ (R08569, EC 1.4.1.24). Catalysed by 3-dehydroquinate synthase II: aroB (NFRAN_0127).
Guanosine 3'-diphosphate 5'-triphosphate <=> Guanosine 3',5'-bis(diphosphate). Guanosine 3'-diphosphate 5'-triphosphate + H2O <=> Guanosine 3',5'-bis(diphosphate) + Orthophosphate (R03409, EC 3.6.1.11, 3.6.1.40). Catalysed by exopolyphosphatase / guanosine-5'-triphosphate,3'-diphosphate pyrophosphatase: gppA (NFRAN_0866).
Guanosine 3',5'-bis(diphosphate) <=> GDP. Guanosine 3',5'-bis(diphosphate) + H2O <=> GDP + Diphosphate (R00336, EC 3.1.7.2). Catalysed by guanosine-3',5'-bis(diphosphate) 3'-pyrophosphohydrolase: relA (NFRAN_1842).
GTP <=> 3',5'-Cyclic GMP. GTP <=> 3',5'-Cyclic GMP + Diphosphate (R00434, EC 4.6.1.1). Catalysed by adenylate cyclase: NFRAN_0063, cyaB (NFRAN_0312), cyaB (NFRAN_0462), cyaA (NFRAN_0544), NFRAN_1056, cyaB (NFRAN_1077), NFRAN_1227, cyaB (NFRAN_2190), NFRAN_2366.
3',5'-Cyclic GMP <=> GMP. 3',5'-Cyclic GMP + H2O <=> GMP (R01234, EC 3.1.4.17). Catalysed by 3',5'-cyclic-nucleotide phosphodiesterase: NFRAN_0419.
dGTP <=> dGMP. dGTP + H2O <=> dGMP + Diphosphate (R01855, EC 3.6.1.-). Catalysed by XTP/dITP diphosphohydrolase: NFRAN_2713.
GTP <=> 2-Amino-5-formylamino-6-(5-phospho-D-ribosylamino)pyrimidin-4(3H)-one. GTP + 3 H2O <=> 2-Amino-5-formylamino-6-(5-phospho-D-ribosylamino)pyrimidin-4(3H)-one + 2 Orthophosphate (R07306, EC 3.5.4.29). Catalysed by GTP cyclohydrolase IIa: gch (NFRAN_1030).
GTP <=> dGTP. GTP + Formate <=> dGTP + CO2 + H2O (R11633, EC 1.1.98.6). Catalysed by ribonucleoside-triphosphate reductase (formate): NFRAN_1856.
Tetrahydrofolate <=> 10-Formyltetrahydrofolate. 10-Formyltetrahydrofolate + H2O <=> Formate + Tetrahydrofolate (R00944, EC 3.5.1.10). Catalysed by formyltetrahydrofolate deformylase: purU (NFRAN_2350).
Folinic acid <=> 5,10-Methenyltetrahydrofolate. ATP + Folinic acid + H+ <=> ADP + Orthophosphate + 5,10-Methenyltetrahydrofolate (R02301, EC 6.3.3.2). Catalysed by 5-formyltetrahydrofolate cyclo-ligase: NFRAN_0412.
Tetrahydrofolate <=> 5,10-Methenyltetrahydrofolate. 5'-Phosphoribosylglycinamide + 5,10-Methenyltetrahydrofolate + H2O <=> 5'-Phosphoribosyl-N-formylglycinamide + Tetrahydrofolate (R04326, EC 2.1.2.2). Catalysed by phosphoribosylglycinamide formyltransferase 1: purN.
Thiosulfate <=> Sulfite. Thiosulfate + Cyanide ion <=> Sulfite + Thiocyanate (R01931, EC 2.8.1.1). Catalysed by thiosulfate/3-mercaptopyruvate sulfurtransferase: ttuD, sseA.
AMP <=> Adenine. AMP + Diphosphate <=> Adenine + 5-Phospho-alpha-D-ribose 1-diphosphate (R00190, EC 2.4.2.7). Catalysed by adenine phosphoribosyltransferase: apt (NFRAN_0729).
P1,P4-Bis(5'-adenosyl)tetraphosphate <=> ATP. P1,P4-Bis(5'-adenosyl)tetraphosphate + H2O <=> ATP + AMP (R00184, EC 3.6.1.17). Catalysed by bis(5'-nucleosidyl)-tetraphosphatase: mutT (NFRAN_0755), ndx (NFRAN_2909).
ATP <=> 3',5'-Cyclic AMP. ATP <=> 3',5'-Cyclic AMP + Diphosphate (R00089, EC 4.6.1.1). Catalysed by adenylate cyclase: NFRAN_0063, cyaB, cyaA, NFRAN_1056, NFRAN_1227, NFRAN_2366.
3',5'-Cyclic AMP <=> AMP. 3',5'-Cyclic AMP + H2O <=> AMP (R00191, EC 3.1.4.17). Catalysed by 3',5'-cyclic-nucleotide phosphodiesterase: NFRAN_0419.
dADP <=> dAMP. ATP + dAMP <=> ADP + dADP (R01547, EC 2.7.4.3). Catalysed by adenylate kinase: adkA; adenylate kinase: NFRAN_1812.
ATP <=> dATP. ATP + Formate <=> dATP + CO2 + H2O (R11634, EC 1.1.98.6). Catalysed by ribonucleoside-triphosphate reductase (formate): NFRAN_1856.
Cob(I)yrinate a,c diamide <=> Adenosyl cobyrinate a,c diamide. Cob(I)yrinate a,c diamide + ATP <=> Adenosyl cobyrinate a,c diamide + Triphosphate (R05220, EC 2.5.1.17). Catalysed by cob(I)alamin adenosyltransferase: yvqK; cob(I)alamin adenosyltransferase: btuR.
1-(5'-Phosphoribosyl)-5-amino-4-imidazolecarboxamide <=> 5-Amino-4-imidazolecarboxyamide. 1-(5'-Phosphoribosyl)-5-amino-4-imidazolecarboxamide + Diphosphate <=> 5-Amino-4-imidazolecarboxyamide + 5-Phospho-alpha-D-ribose 1-diphosphate (R04378, EC 2.4.2.7). Catalysed by adenine phosphoribosyltransferase: apt.
3-Methyl-2-oxobutanoic acid <=> L-Valine. L-Valine + Pyruvate <=> 3-Methyl-2-oxobutanoic acid + L-Alanine (R01215, EC 2.6.1.66). Catalysed by alanine-synthesizing transaminase: alaA.
D-Fructose 1-phosphate <=> Glycerone phosphate. D-Fructose 1-phosphate <=> Glycerone phosphate + D-Glyceraldehyde (R02568, EC 4.1.2.13). Catalysed by fructose 1,6-bisphosphate aldolase/phosphatase: fbp; fructose-bisphosphate aldolase / 2-amino-3,7-dideoxy-D-threo-hept-6-ulosonate synthase: aroA.
CDP <=> CMP. ATP + CMP <=> ADP + CDP (R00512, EC 2.7.4.25). Catalysed by CMP/dCMP kinase: NFRAN_2760.
dUDP <=> dUMP. ATP + dUMP <=> ADP + dUDP (R02098, EC 2.7.4.9). Catalysed by dTMP kinase: tmk.
dUMP <=> dCMP. dCMP + H2O <=> dUMP + Ammonia (R01663, EC 3.5.4.12). Catalysed by dCMP deaminase: NFRAN_1791.
dUTP <=> UTP. UTP + Formate <=> dUTP + CO2 + H2O (R11635, EC 1.1.98.6). Catalysed by ribonucleoside-triphosphate reductase (formate): NFRAN_1856.
CTP <=> dCTP. CTP + Formate <=> dCTP + CO2 + H2O (R11636, EC 1.1.98.6). Catalysed by ribonucleoside-triphosphate reductase (formate): NFRAN_1856.
L-Serine <=> 5,10-Methylenetetrahydromethanopterin. L-Serine + 5,6,7,8-Tetrahydromethanopterin <=> 5,10-Methylenetetrahydromethanopterin + Glycine + H2O (R09099, EC 2.1.2.1). Catalysed by glycine hydroxymethyltransferase: glyA.
Protoporphyrin <=> Magnesium protoporphyrin. ATP + Protoporphyrin + Magnesium cation + H2O <=> ADP + Orthophosphate + Magnesium protoporphyrin + 2 H+ (R03877, EC 6.6.1.1). Catalysed by magnesium chelatase subunit I: NFRAN_0555.
Heme <=> Heme O. Heme + H2O + trans,trans-Farnesyl diphosphate <=> Heme O + Diphosphate (R07411, EC 2.5.1.141). Catalysed by heme o synthase: ctaB (NFRAN_0445), ctaB (NFRAN_1009).
alpha-D-Ribose 1-phosphate <=> D-Ribose 5-phosphate (R01057, EC 5.4.2.2). Catalysed by phosphomannomutase / phosphoglucomutase: glmM.
Riboflavin <=> FMN. CTP + Riboflavin <=> CDP + FMN (R08574, EC 2.7.1.161). Catalysed by riboflavin kinase, archaea type: NFRAN_2972.
Thiamin diphosphate <=> Thiamin triphosphate. Thiamin diphosphate + ADP <=> Thiamin triphosphate + AMP (R11319, EC 2.7.4.3). Catalysed by adenylate kinase: adkA.
Inositol 1-phosphate <=> myo-Inositol. Inositol 1-phosphate + H2O <=> myo-Inositol + Orthophosphate (R01185, EC 3.1.3.25). Catalysed by myo-inositol-1(or 4)-monophosphatase: suhB.
2-Polyprenyl-6-methoxy-1,4-benzoquinone <=> 2-Polyprenyl-3-methyl-6-methoxy-1,4-benzoquinone. 2-Polyprenyl-6-methoxy-1,4-benzoquinone + S-Adenosyl-L-methionine <=> 2-Polyprenyl-3-methyl-6-methoxy-1,4-benzoquinone + S-Adenosyl-L-homocysteine (R08774). Catalysed by demethylmenaquinone methyltransferase / 2-methoxy-6-polyprenyl-1,4-benzoquinol methylase: ubiE.
Undecaprenyl-diphospho-N-acetylmuramoyl-L-alanyl-D-glutamyl-meso-2,6-diaminopimeloyl-D-alanyl-D-alanine <=> Undecaprenyl-diphospho-N-acetylmuramoyl-(N-acetylglucosamine)-L-alanyl-D-glutamyl-meso-2,6-diaminopimeloyl-D-alanyl-D-alanine. Undecaprenyl-diphospho-N-acetylmuramoyl-L-alanyl-D-glutamyl-meso-2,6-diaminopimeloyl-D-alanyl-D-alanine + UDP-N-acetyl-alpha-D-glucosamine <=> Undecaprenyl-diphospho-N-acetylmuramoyl-(N-acetylglucosamine)-L-alanyl-D-glutamyl-meso-2,6-diaminopimeloyl-D-alanyl-D-alanine + UDP (R05032, EC 2.4.1.227). Catalysed by UDP-N-acetylglucosamine--N-acetylmuramyl-(pentapeptide) pyrophosphoryl-undecaprenol N-acetylglucosamine transferase: murG (NFRAN_2878).
Nicotinate D-ribonucleotide <=> Nicotinate. Nicotinate D-ribonucleotide + Diphosphate + ADP + Orthophosphate <=> Nicotinate + 5-Phospho-alpha-D-ribose 1-diphosphate + ATP + H2O + H+ (R01724, EC 6.3.4.21). Catalysed by nicotinate phosphoribosyltransferase: NFRAN_1540, NFRAN_1541.
NAD+ <=> NADP+. ATP + NAD+ <=> ADP + NADP+ (R00104, EC 2.7.1.23). Catalysed by NAD+ kinase: ppnK (NFRAN_0017), ppnK (NFRAN_0433), NFRAN_1513.
NAD+ <=> Nicotinamide. NAD+ + Histone N6-acetyl-L-lysine + H2O <=> Nicotinamide + Histone-L-lysine + O-Acetyl-ADP-ribose + H+ (R10633, EC 2.3.1.286). Catalysed by NAD-dependent protein deacetylase/lipoamidase: cobB (NFRAN_0629).
NAD+ <=> Nicotinamide. NAD+ + Protein N6-acetyl-L-lysine + H2O <=> Nicotinamide + Protein lysine + O-Acetyl-ADP-ribose + H+ (R10634, EC 2.3.1.286). Catalysed by NAD-dependent protein deacetylase/lipoamidase: cobB.
dCDP <=> dCMP. ATP + dCMP <=> ADP + dCDP (R01665, EC 2.7.4.25). Catalysed by CMP/dCMP kinase: NFRAN_2760.
(beta-D-Mannuronate)n <=> (Alginate)n (R08693, EC 5.1.3.37). Catalysed by mannuronan 5-epimerase: algG (NFRAN_2449).
GDP-mannose <=> 2-(alpha-D-Mannosyl)-3-phosphoglycerate. GDP-mannose + 3-Phospho-D-glycerate <=> GDP + 2-(alpha-D-Mannosyl)-3-phosphoglycerate (R05768, EC 2.4.1.217). Catalysed by mannosyl-3-phosphoglycerate synthase: mngA (NFRAN_0350), mngA (NFRAN_1965).
2,3-Dihydroxytoluene <=> 2-Hydroxy-6-keto-2,4-heptadienoate. 2,3-Dihydroxytoluene + Oxygen <=> 2-Hydroxy-6-keto-2,4-heptadienoate (R04089, EC 1.13.11.2). Catalysed by catechol 2,3-dioxygenase: catE.
Formate <=> Oxalate. Oxalate <=> Formate + CO2 (R00522, EC 4.1.1.2). Catalysed by oxalate decarboxylase: oxdD (NFRAN_2305).
Links Coenzyme M + 5-Methyl-H4SPT and 2-(Methylthio)ethanesulfonate + Tetrahydrosarcinapterin. 5-Methyl-H4SPT + Coenzyme M + 2 Sodium cation(side 1) <=> Tetrahydrosarcinapterin + 2-(Methylthio)ethanesulfonate + 2 Sodium cation(side 2) (R12291, EC 7.2.1.4). Catalysed by tetrahydromethanopterin S-methyltransferase subunit A: NFRAN_2697.
Indole <=> L-Tryptophan. L-Serine + Indole <=> L-Tryptophan + H2O (R00674, EC 4.2.1.20). Catalysed by tryptophan synthase alpha chain: trpA; tryptophan synthase beta chain: trpB.
D-Glucono-1,5-lactone <=> beta-D-Glucose. beta-D-Glucose + NAD+ <=> D-Glucono-1,5-lactone + NADH + H+ (R01520, EC 1.1.1.47). Catalysed by glucose 1-dehydrogenase: NFRAN_2573, NFRAN_2950.
D-Glucono-1,5-lactone <=> beta-D-Glucose. beta-D-Glucose + NADP+ <=> D-Glucono-1,5-lactone + NADPH + H+ (R01521, EC 1.1.1.47). Catalysed by glucose 1-dehydrogenase: NFRAN_2573, NFRAN_2950.
D-Glucono-1,5-lactone <=> D-Glucose. D-Glucose + Ubiquinone <=> D-Glucono-1,5-lactone + Ubiquinol (R06620, EC 1.1.5.2). Catalysed by quinoprotein glucose dehydrogenase: gdhB (NFRAN_2094).
7,8-Diaminononanoate <=> 8-Amino-7-(carboxyamino)nonanoate. 7,8-Diaminononanoate + CO2 <=> 8-Amino-7-(carboxyamino)nonanoate (R12933, EC 6.3.3.3). Catalysed by dethiobiotin synthetase: bioD.
Biotin <=> Biotinyl-5'-AMP. ATP + Biotin <=> Diphosphate + Biotinyl-5'-AMP (R01074, EC 6.3.4.15). Catalysed by BirA family transcriptional regulator, biotin operon repressor / biotin---[acetyl-CoA-carboxylase] ligase: birA (NFRAN_3088).
Biotinyl-5'-AMP <=> Holo-[carboxylase]. Biotinyl-5'-AMP + Apo-[carboxylase] <=> AMP + Holo-[carboxylase] (R05145, EC 6.3.4.15). Catalysed by BirA family transcriptional regulator, biotin operon repressor / biotin---[acetyl-CoA-carboxylase] ligase: birA.
Urea <=> HCO3-. Urea + 2 H2O <=> HCO3- + 2 Ammonia (R13420, EC 3.5.1.5). Catalysed by urease subunit alpha: ureC (NFRAN_1489); urease subunit beta: ureB (NFRAN_1490); urease subunit gamma: ureA (NFRAN_1491).
HCO3- <=> CO2. HCO3- + H+ <=> CO2 + H2O (R10092, EC 4.2.1.1). Catalysed by carbonic anhydrase: NFRAN_2561.
4a-Hydroxytetrahydrobiopterin <=> Dihydrobiopterin. 4a-Hydroxytetrahydrobiopterin <=> Dihydrobiopterin + H2O (R04734, EC 4.2.1.96). Catalysed by 4a-hydroxytetrahydrobiopterin dehydratase: phhB (NFRAN_1851).
O-Acetyl-L-serine <=> S-Sulfo-L-cysteine. O-Acetyl-L-serine + Thiosulfate <=> S-Sulfo-L-cysteine + Acetate (R03132, EC 2.5.1.144). Catalysed by S-sulfo-L-cysteine synthase (O-acetyl-L-serine-dependent): cysM (NFRAN_3108).
Reduced FMN <=> Dimethylbenzimidazole. Reduced FMN + Oxygen <=> Dimethylbenzimidazole + D-Erythrose 4-phosphate + H2O (R09083, EC 1.13.11.79). Catalysed by 5,6-dimethylbenzimidazole synthase: bluB (NFRAN_0098).
Reduced FMN <=> Prenylated FMNH2. Dimethylallyl phosphate + Reduced FMN <=> Prenylated FMNH2 + Orthophosphate (R11225, EC 2.5.1.129). Catalysed by flavin prenyltransferase: bsdB.
Ureidoacrylate <=> Aminoacrylate. Ureidoacrylate + H2O <=> Aminoacrylate + Carbamate (R09980, EC 3.5.1.110). Catalysed by ureidoacrylate peracid hydrolase: rutB.
Propanoate <=> Propanoyl-CoA. ATP + Propanoate + CoA <=> AMP + Diphosphate + Propanoyl-CoA (R00925, EC 6.2.1.1). Catalysed by acetyl-CoA synthetase: acs, acsA.
Propanoate <=> Propanoyl-CoA. Acetyl-CoA + Propanoate <=> Acetate + Propanoyl-CoA (R00928, EC 2.8.3.1). Catalysed by propionate CoA-transferase: ydiF.
myo-Inositol 4-phosphate <=> myo-Inositol. myo-Inositol 4-phosphate + H2O <=> myo-Inositol + Orthophosphate (R01186, EC 3.1.3.25). Catalysed by myo-inositol-1(or 4)-monophosphatase: suhB.
3,4-Dihydroxymandelaldehyde <=> 3,4-Dihydroxyphenylethyleneglycol. 3,4-Dihydroxyphenylethyleneglycol + NAD+ <=> 3,4-Dihydroxymandelaldehyde + NADH + H+ (R04880, EC 1.1.1.1). Catalysed by alcohol dehydrogenase, propanol-preferring: adh.
Creatinine <=> Creatine. Creatinine + H2O <=> Creatine (R01884, EC 3.5.2.10). Catalysed by creatinine amidohydrolase: crnA (NFRAN_2349).
N-Methylhydantoin <=> N-Carbamoylsarcosine. ATP + N-Methylhydantoin + 2 H2O <=> ADP + Orthophosphate + N-Carbamoylsarcosine (R03187, EC 3.5.2.14). Catalysed by N-methylhydantoinase A: NFRAN_1395.
D-Glucose 6-phosphate <=> 1D-myo-Inositol 3-phosphate (R07324, EC 5.5.1.4). Catalysed by myo-inositol-1-phosphate synthase: ino (NFRAN_2673).
Cys-Gly <=> Glycine + L-Cysteine. Cys-Gly + H2O <=> L-Cysteine + Glycine (R00899, EC 3.4.11.1, 3.4.11.2). Catalysed by leucyl aminopeptidase: pepA (NFRAN_2771); aminopeptidase N: pepN (NFRAN_0608).
R-S-Cysteinylglycine <=> S-Substituted L-cysteine. R-S-Cysteinylglycine + H2O <=> S-Substituted L-cysteine + Glycine (R04951, EC 3.4.11.1, 3.4.11.2). Catalysed by leucyl aminopeptidase: pepA; aminopeptidase N: pepN.
Glutathione disulfide <=> Glutathione. 2 Glutathione + NADP+ <=> Glutathione disulfide + NADPH + H+ (R00115, EC 1.8.1.7). Catalysed by glutathione reductase (NADPH): garB (NFRAN_0057).
L-Asparagine <=> L-Aspartate. ATP + L-Aspartate + L-Glutamine + H2O <=> AMP + Diphosphate + L-Asparagine + L-Glutamate (R00578, EC 6.3.5.4). Catalysed by asparagine synthase (glutamine-hydrolysing): asnB (NFRAN_0348), asnB (NFRAN_1418), asnB (NFRAN_3151).
ITP <=> IMP. ITP + H2O <=> IMP + Diphosphate (R00720, EC 3.6.1.66). Catalysed by XTP/dITP diphosphohydrolase: NFRAN_2713.
ITP <=> IDP. ATP + IDP <=> ADP + ITP (R00722, EC 2.7.4.6). Catalysed by nucleoside-diphosphate kinase: ndk.
Ethanol <=> Acetaldehyde. Ethanol + NADP+ <=> Acetaldehyde + NADPH + H+ (R00746, EC 1.1.1.2). Catalysed by alcohol/geraniol dehydrogenase (NADP+): ahr (NFRAN_2275); alcohol dehydrogenase (NADP+): yahK (NFRAN_2532).
Ethanol <=> Acetaldehyde. Ethanol + NAD+ <=> Acetaldehyde + NADH + H+ (R00754, EC 1.1.1.1). Catalysed by alcohol dehydrogenase, propanol-preferring: adh.
D-Sorbitol <=> D-Fructose. D-Sorbitol + NAD+ <=> D-Fructose + NADH + H+ (R00875, EC 1.1.1.14). Catalysed by L-iditol 2-dehydrogenase: NFRAN_0163, gutB.
P1,P4-Bis(5'-uridyl) tetraphosphate <=> UTP. P1,P4-Bis(5'-uridyl) tetraphosphate + H2O <=> UTP + UMP (R00969, EC 3.6.1.17). Catalysed by bis(5'-nucleosidyl)-tetraphosphatase: mutT, ndx.
Dolichyl phosphate D-mannose <=> GDP-mannose + Dolichyl phosphate. GDP-mannose + Dolichyl phosphate <=> GDP + Dolichyl phosphate D-mannose (R01009, EC 2.4.1.83). Catalysed by dolichol-phosphate mannosyltransferase: NFRAN_0075, NFRAN_1957.
ADP-ribose <=> D-Ribose 5-phosphate. ADP-ribose + H2O <=> AMP + D-Ribose 5-phosphate (R01054, EC 3.6.1.13, 3.6.1.-). Catalysed by ADP-ribose diphosphatase: nudF (NFRAN_1005).
P1,P4-Bis(5'-guanosyl) tetraphosphate <=> GTP. P1,P4-Bis(5'-guanosyl) tetraphosphate + H2O <=> GTP + GMP (R01232, EC 3.6.1.17). Catalysed by bis(5'-nucleosidyl)-tetraphosphatase: mutT, ndx.
Cob(I)alamin <=> Cobamide coenzyme. ATP + Cob(I)alamin <=> Triphosphate + Cobamide coenzyme (R01492, EC 2.5.1.17). Catalysed by cob(I)alamin adenosyltransferase: yvqK; cob(I)alamin adenosyltransferase: btuR.
(R)-S-Lactoylglutathione <=> (R)-Lactate. (R)-S-Lactoylglutathione + H2O <=> Glutathione + (R)-Lactate (R01736, EC 3.1.2.6). Catalysed by hydroxyacylglutathione hydrolase: pksB (NFRAN_2778).
Nicotinamide D-ribonucleotide <=> NAD+. ATP + Nicotinamide D-ribonucleotide <=> Diphosphate + NAD+ (R00137, EC 2.7.7.1). Catalysed by nicotinamide-nucleotide adenylyltransferase: NFRAN_0111, NFRAN_1848.
(R)-S-Lactoylglutathione <=> Methylglyoxal. (R)-S-Lactoylglutathione <=> Glutathione + Methylglyoxal (R02530, EC 4.4.1.5). Catalysed by lactoylglutathione lyase: NFRAN_1442, NFRAN_2458.
MurAc(oyl-L-Ala-D-gamma-Glu-L-Lys-D-Ala-D-Ala)-diphospho-undecaprenol <=> Undecaprenyl-diphospho-N-acetylmuramoyl-(N-acetylglucosamine)-L-alanyl-gamma-D-glutamyl-L-lysyl-D-alanyl-D-alanine. MurAc(oyl-L-Ala-D-gamma-Glu-L-Lys-D-Ala-D-Ala)-diphospho-undecaprenol + UDP-N-acetyl-alpha-D-glucosamine <=> Undecaprenyl-diphospho-N-acetylmuramoyl-(N-acetylglucosamine)-L-alanyl-gamma-D-glutamyl-L-lysyl-D-alanyl-D-alanine + UDP (R05662, EC 2.4.1.227). Catalysed by UDP-N-acetylglucosamine--N-acetylmuramyl-(pentapeptide) pyrophosphoryl-undecaprenol N-acetylglucosamine transferase: murG.
P1,P4-Bis(5'-xanthosyl) tetraphosphate <=> XTP. P1,P4-Bis(5'-xanthosyl) tetraphosphate + H2O <=> XTP + Xanthosine 5'-phosphate (R02805, EC 3.6.1.17). Catalysed by bis(5'-nucleosidyl)-tetraphosphatase: mutT, ndx.
XTP <=> Xanthosine 5'-phosphate. XTP + H2O <=> Xanthosine 5'-phosphate + Diphosphate (R02720, EC 3.6.1.66). Catalysed by XTP/dITP diphosphohydrolase: NFRAN_2713.
Vinylacetyl-CoA <=> Crotonoyl-CoA (R03031, EC 5.3.3.3). Catalysed by 4-hydroxybutyryl-CoA dehydratase / vinylacetyl-CoA-Delta-isomerase: hcd.
Carbamate <=> Carbamoyl phosphate. ATP + Carbamate <=> ADP + Carbamoyl phosphate (R01395, EC 6.3.5.5). Catalysed by carbamoyl-phosphate synthase large subunit: NFRAN_0023, NFRAN_0026, carB; carbamoyl-phosphate synthase small subunit: carA.
L-Selenocysteine <=> L-Alanine + Hydrogen selenide. L-Selenocysteine + Reduced acceptor <=> Hydrogen selenide + L-Alanine + Acceptor (R03599, EC 4.4.1.16). Catalysed by cysteine desulfurase / selenocysteine lyase: sufS (NFRAN_0271), sufS (NFRAN_0532).
Glutaminyl-tRNA <=> L-Glutamyl-tRNA(Gln). Glutaminyl-tRNA + L-Glutamate + Orthophosphate + ADP <=> L-Glutamyl-tRNA(Gln) + L-Glutamine + ATP + H2O (R03905, EC 6.3.5.7). Catalysed by aspartyl-tRNA(Asn)/glutamyl-tRNA(Gln) amidotransferase subunit A: gatA (NFRAN_0255), gatA (NFRAN_0642); aspartyl-tRNA(Asn)/glutamyl-tRNA(Gln) amidotransferase subunit B: gatB (NFRAN_0253); glutamyl-tRNA(Gln) amidotransferase subunit E: gatE (NFRAN_1786); glutamyl-tRNA(Gln) amidotransferase subunit D: ansA (NFRAN_1785).
Phenylpropanoate <=> cis-3-(Carboxy-ethyl)-3,5-cyclo-hexadiene-1,2-diol. Phenylpropanoate + Oxygen + NADH + H+ <=> cis-3-(Carboxy-ethyl)-3,5-cyclo-hexadiene-1,2-diol + NAD+ (R06782, EC 1.14.12.19). Catalysed by 3-phenylpropionate/trans-cinnamate dioxygenase ferredoxin component: NFRAN_1103.
Selenohomocysteine <=> L-Selenomethionine. Selenohomocysteine + 5-Methyltetrahydropteroyltri-L-glutamate <=> L-Selenomethionine + Tetrahydropteroyltri-L-glutamate (R09365, EC 2.1.1.13). Catalysed by 5-methyltetrahydrofolate--homocysteine methyltransferase: metH.
L-Selenomethionine <=> Selenomethionyl-tRNA(Met). ATP + L-Selenomethionine + tRNA(Met) <=> AMP + Diphosphate + Selenomethionyl-tRNA(Met) (R04773, EC 6.1.1.10). Catalysed by methionyl-tRNA synthetase: metG (NFRAN_0110).
Ethanol <=> Acetaldehyde. Ethanol + 2 Ferricytochrome c <=> 2 Ferrocytochrome c + Acetaldehyde + 2 H+ (R05198, EC 1.1.2.8). Catalysed by alcohol dehydrogenase (cytochrome c): adhA (NFRAN_0518).
trans-3-Chloroallyl aldehyde <=> trans-3-Chloro-2-propene-1-ol. trans-3-Chloro-2-propene-1-ol + NAD+ <=> trans-3-Chloroallyl aldehyde + NADH + H+ (R05233, EC 1.1.1.1). Catalysed by alcohol dehydrogenase, propanol-preferring: adh.
cis-3-Chloroallyl aldehyde <=> cis-3-Chloro-2-propene-1-ol. cis-3-Chloro-2-propene-1-ol + NAD+ <=> cis-3-Chloroallyl aldehyde + NADH + H+ (R05234, EC 1.1.1.1). Catalysed by alcohol dehydrogenase, propanol-preferring: adh.
Chloroacetaldehyde <=> 2-Chloroethanol. 2-Chloroethanol + 2 Ferricytochrome c <=> Chloroacetaldehyde + 2 Ferrocytochrome c + 2 H+ (R05285, EC 1.1.2.8). Catalysed by alcohol dehydrogenase (cytochrome c): adhA.
cis-2-Chloro-4-carboxymethylenebut-2-en-1,4-olide <=> 2-Chloromaleylacetate. cis-2-Chloro-4-carboxymethylenebut-2-en-1,4-olide + H2O <=> 2-Chloromaleylacetate (R05511, EC 3.1.1.45). Catalysed by carboxymethylenebutenolidase: NFRAN_0591, clcD.
4-Chlorocatechol <=> 5-Chloro-2-hydroxymuconic semialdehyde. 4-Chlorocatechol + Oxygen <=> 5-Chloro-2-hydroxymuconic semialdehyde (R05406, EC 1.13.11.2). Catalysed by catechol 2,3-dioxygenase: catE.
Biuret <=> Urea-1-carboxylate. Biuret + H2O <=> Urea-1-carboxylate + Ammonia (R05563, EC 3.5.1.84). Catalysed by biuret amidohydrolase: NFRAN_1253.
Cobalt-precorrin 3 <=> Cobalt-precorrin 4. Cobalt-precorrin 3 + S-Adenosyl-L-methionine <=> Cobalt-precorrin 4 + S-Adenosyl-L-homocysteine (R05809, EC 2.1.1.131). Catalysed by precorrin-3B C17-methyltransferase / cobalt-factor III methyltransferase: cbiH.
4-Fluoromuconolactone <=> 2-Maleylacetate. 4-Fluoromuconolactone + H2O <=> 2-Maleylacetate + Hydrofluoric acid (R08121, EC 3.1.1.45). Catalysed by carboxymethylenebutenolidase: NFRAN_0591, clcD.
(S)-2-Aminobutanoate <=> 2-Oxobutanoate. (S)-2-Aminobutanoate + 2-Oxoglutarate <=> 2-Oxobutanoate + L-Glutamate (R10991, EC 2.6.1.42). Catalysed by branched-chain amino acid aminotransferase: ilvE.

## Other genes on the map
petB (NFRAN_0912): Cytochrome b6 [K00412]
NFRAN_0337: conserved protein of unknown function [K02107]
atpA (NFRAN_0340): V-type ATP synthase alpha chain [K02117; EC 7.1.2.2, 7.2.2.1]
atpB (NFRAN_0339): V-type ATP synthase beta chain [K02118]
NFRAN_0342: V-type ATP synthase subunit C [K02119]
atpD (NFRAN_0338): V-type ATP synthase subunit D [K02120]
NFRAN_0343: V-type ATP synthase subunit E [K02121]
atpF (NFRAN_0341): V-type ATP synthase subunit F [K02122]
NFRAN_0336: V-type ATP synthase subunit I [K02123]
NFRAN_0344: V-type ATP synthase subunit K [K02124]
ctaD (NFRAN_2232): Cytochrome c oxidase subunit 1 [K02274; EC 7.1.1.9]
coxM (NFRAN_2230): Alternative cytochrome c oxidase subunit 2 [K02275; EC 7.1.1.9]
NFRAN_0362: Amicyanin (fragment) [K02638]
NFRAN_1479: NADH dehydrogenase-like protein [K03885; EC 1.6.5.9]
acsA (NFRAN_0539): 3-hydroxypropionyl-CoA synthetase [K18594; EC 6.2.1.-]

The pathway described above: Metabolic pathways - Candidatus Nitrosocosmicus franklandianus
KEGG pathway nfn01100

## Modules complete in this genome
Valine/isoleucine biosynthesis, pyruvate => valine / 2-oxobutanoate => isoleucine (M00019)
C10-C20 isoprenoid biosynthesis, bacteria (M00364)
C10-C20 isoprenoid biosynthesis, archaea (M00365)
Lysine biosynthesis, mediated by LysW, 2-aminoadipate => lysine (M00031)
Adenine ribonucleotide biosynthesis, IMP => ADP,ATP (M00049)
Pyrimidine ribonucleotide biosynthesis, UMP => UDP/UTP,CDP/CTP (M00052)
Succinate dehydrogenase, prokaryotes (M00149)
Citrate cycle, first carbon oxidation, oxaloacetate => 2-oxoglutarate (M00010)
Gluconeogenesis, oxaloacetate => fructose-6P (M00003)
PRPP biosynthesis, ribose-5P => PRPP (M00005)
Threonine biosynthesis, aspartate => homoserine => threonine (M00018)
F420 biosynthesis, archaea (M00378)
Isoleucine biosynthesis, threonine => 2-oxobutanoate => isoleucine (M00570)
V/A-type ATPase, prokaryotes (M00159)
Leucine biosynthesis, 2-oxoisovalerate => 2-oxoisocaproate (M00432)
C5 isoprenoid biosynthesis, mevalonate pathway, archaea (M00849)
Arginine biosynthesis, ornithine => arginine (M00844)
Siroheme biosynthesis, glutamyl-tRNA => siroheme (M00846)
Pyridoxal phosphate biosynthesis, R5P + glyceraldehyde-3P + glutamine => pyridoxal-P (M00916)
UDP-ManNAcA biosynthesis, UDP-GlcNAc => UDP-ManNAcA (M01014)
GDP-Man biosynthesis, Fru-6P => GDP-Man (M01000)
